A KEGG organism pathway
Organism: Acidovorax sp. DW039 (Prokaryotes > Bacteria > Betaproteobacteria > Acidovorax)
Genes are placed on KEGG's reference pathway by orthology. The organism may not use every step.

## Reactions
L-Methionine => S-Adenosyl-L-methionine. Orthophosphate + Diphosphate + S-Adenosyl-L-methionine <=> ATP + L-Methionine + H2O (R00177, EC 2.5.1.6). Catalysed by S-adenosylmethionine synthetase: ACDW_09260.
3-Dehydroshikimate => 3,5-Dehydroshikimate. 3-Dehydroshikimate + NADP+ <=> 3,5-Dehydroshikimate + NADPH + H+ (R12885, EC 1.1.1.25). Catalysed by shikimate dehydrogenase: aroE (ACDW_10620).

This pathway is Biosynthesis of various plant secondary metabolites - Acidovorax sp. DW039.
KEGG pathway aciq00999
Class: Metabolism > Biosynthesis of other secondary metabolites
